# Cardiolipin Biosynthesis CL(a-13:0/i-22:0/i-16:0/i-22:0)[rac] (SMP0489057)

Organism: Homo sapiens
Category: Metabolite Pathway / Metabolic

## Summary
Cardiolipin (CL) is an important component of the inner mitochondrial membrane where it constitutes about 20% of the total lipid composition. It is essential for the optimal function of numerous enzymes that are involved in mitochondrial energy metabolism (Wikipedia). Cardiolipin biosynthesis occurs mainly in the mitochondria, but there also exists an alternative synthesis route for CDP-diacylglycerol that takes place in the endoplasmic reticulum. This second route may supplement this pathway. All membrane-localized enzymes are coloured dark green in the image. First, dihydroxyacetone phosphate (or glycerone phosphate) from glycolysis is used by the cytosolic enzyme glycerol-3-phosphate dehydrogenase [NAD(+)] to synthesize sn-glycerol 3-phosphate. Second, the mitochondrial outer membrane enzyme glycerol-3-phosphate acyltransferase esterifies an acyl-group to the sn-1 position of sn-glycerol 3-phosphate to form 1-acyl-sn-glycerol 3-phosphate (lysophosphatidic acid or LPA). Third, the enzyme 1-acyl-sn-glycerol-3-phosphate acyltransferase converts LPA into phosphatidic acid (PA or 1,2-diacyl-sn-glycerol 3-phosphate) by esterifying an acyl-group to the sn-2 position of the glycerol backbone. PA is then transferred to the inner mitochondrial membrane to continue cardiolipin synthesis. Fourth, magnesium-dependent phosphatidate cytidylyltransferase catalyzes the conversion of PA into CDP-diacylglycerol. Fifth, CDP-diacylglycerol--glycerol-3-phosphate 3-phosphatidyltransferase synthesizes phosphatidylglycerophosphate (PGP). Sixth, phosphatidylglycerophosphatase and protein-tyrosine phosphatase dephosphorylates PGP to form phosphatidylglycerol (PG). Last, cardiolipin synthase catalyzes the synthesis of cardiolipin by transferring a phosphatidyl group from a second CDP-diacylglycerol to PG. It requires a divalent metal cation cofactor.

## Reactions among these elements
1. Dihydroxyacetone phosphate + NADH => Glycerol 3-phosphate + NAD; catalysed by Glycerol-3-phosphate dehydrogenase [NAD(+)], cytoplasmic (GPD1)
2. Anteisotridecanoyl-CoA + Glycerol 3-phosphate => Coenzyme A + LysoPA(a-13:0/0:0); catalysed by Glycerol-3-phosphate acyltransferase (GPAM)
3. LysoPA(a-13:0/0:0) + Isodocosanoyl-CoA => PA(a-13:0/i-22:0) + Coenzyme A; catalysed by 1-Acyl-sn-glycerol-3-phosphate acyltransferase epsilon (AGPAT5)
4. Cytidine triphosphate + PA(a-13:0/i-22:0) => Pyrophosphate + CDP-DG(a-13:0/i-22:0); catalysed by Phosphatidate cytidylyltransferase 2 (CDS2)
5. CDP-DG(a-13:0/i-22:0) + Glycerol 3-phosphate => PGP(a-13:0/i-22:0) + Cytidine monophosphate; catalysed by CDP-diacylglycerol--glycerol-3-phosphate 3-phosphatidyltransferase, mitochondrial (PGS1)

## Proteins
Glycerol-3-phosphate dehydrogenase [NAD(+)], cytoplasmic (GPD1, P21695); 1-Acyl-sn-glycerol-3-phosphate acyltransferase epsilon (AGPAT5, Q9NUQ2); Phosphatidate cytidylyltransferase 2 (CDS2, O95674); CDP-diacylglycerol--glycerol-3-phosphate 3-phosphatidyltransferase, mitochondrial (PGS1, Q32NB8); Phosphatidylglycerophosphatase and protein-tyrosine phosphatase 1 (PTPMT1, Q8WUK0); Cardiolipin synthase (CRLS1, Q9UJA2)

## Metabolites
Anteisotridecanoyl-CoA; CDP-DG(a-13:0/i-22:0); CDP-DG(i-16:0/i-22:0); Cytidine monophosphate; Cytidine triphosphate; Dihydroxyacetone phosphate; Glycerol 3-phosphate; Isodocosanoyl-CoA; LysoPA(a-13:0/0:0); NAD; NADH; PA(a-13:0/i-22:0); PG(16:0/16:0); PGP(a-13:0/i-22:0)

## References
PMID 16678169, PMID 21173190, PMID 22409430, PMID 16460752, PMID 24549054, PMID 7772607, PMID 14702039, PMID 17974005